One subsystem of AGORA2 Salmonella enterica subsp enterica serovar Enteritidis str CDC 2010K 1747, a genome-scale metabolic model of Salmonella enterica subsp enterica serovar Enteritidis str CDC 2010K 1747, version 2.01: 16 reactions and 18 genes.

1. arabinose-5-phosphate isomerase, EC 5.3.1.13
   D-ribulose 5-phosphate(2-) <-> D-Arabinose 5-phosphate  (cytosol)
   Genes: SEEE1747_RS46145

2. altronate hydrolase, EC 4.2.1.7
   D-Altronate -> 2-Dehydro-3-deoxy-D-gluconate + H2O  (cytosol)
   Genes: SEEE1747_RS29410

3. 2-dehydro-3-deoxygluconokinase, EC 2.7.1.178, 2.7.1.45
   2-Dehydro-3-deoxy-D-gluconate + ATP -> 2-Dehydro-3-deoxy-D-gluconate 6-phosphate + ADP + H+  (cytosol)
   Genes: SEEE1747_RS39695

4. L-arabinose isomerase, EC 5.3.1.4
   L-arabinose <-> L-Ribulose  (cytosol)
   Genes: SEEE1747_RS27760

5. glucuronate isomerase (D-glucuronate), EC 5.3.1.12
   D-glucuronate <-> D-Fructuronate  (cytosol)
   Genes: SEEE1747_RS45280

6. Mannonate oxidoreductase, EC 1.1.1.57
   D-Mannonate + NAD+ <-> D-Fructuronate + H+ + NADH  (cytosol)
   Genes: SEEE1747_RS36775 or SEEE1747_RS45015 or SEEE1747_RS45275

7. glucuronate isomerase (D-galacturonate), EC 5.3.1.12
   D-Galacturonate <-> D-Tagaturonate  (cytosol)
   Genes: SEEE1747_RS45280

8. 3-keto-L-gulonate 6-phosphate decarboxylase, EC 4.1.1.85
   3-keto-L-gulonate-6-phosphate + H+ -> CO2 + L-Xylulose 5-phosphate  (cytosol)
   Genes: SEEE1747_RS42225

9. L-ribulose-5-phosphate 3-epimerase, EC 5.1.3.22, 5.-.-.-
   L-Ribulose 5-phosphate <-> L-Xylulose 5-phosphate  (cytosol)
   Genes: 885387.3.3485_38.peg or 885387.3.3885_37.peg or 885387.3.427_38.peg

10. Lacaldehyde reductase (R-propane-1,2-diol forming), NADPH, EC 1.1.1.21
   H+ + (R)-lactaldehyde + NADPH <-> (R)-propane-1,2-diol + NADP+  (cytosol)
   Genes: SEEE1747_RS28390

11. D-mannonate hydrolyase, EC 4.2.1.8
   D-Mannonate -> 2-Dehydro-3-deoxy-D-gluconate + H2O  (cytosol)
   Genes: SEEE1747_RS45270

12. L-ribulose-phosphate 4-epimerase, EC 5.1.3.4
   L-Ribulose 5-phosphate <-> D-xylulose 5-phosphate(2-)  (cytosol)
   Genes: SEEE1747_RS27765

13. Rhamnulokinase, EC 2.7.1.5
   ATP + L-xylulose <-> ADP + H+ + L-Xylulose 1-phosphate  (cytosol)
   Genes: SEEE1747_RS26310

14. xylose isomerase, EC 5.3.1.5
   aldehydo-D-xylose <-> D-xylulose  (cytosol)
   Genes: SEEE1747_RS39435

15. 3-Dehydro-L-gulonate:NAD+ 2-oxidoreductase, EC 1.1.1.130
   3-dehydro-L-gulonate + NADP+ <-> (4R,5S)-4,5,6-trihydroxy-2,3-dioxohexanoate + H+ + NADPH  (cytosol)
   Genes: SEEE1747_RS39400

16. 2,3 dioxo-L-gulonate reductase, EC 1.1.1.-
   (4R,5S)-4,5,6-trihydroxy-2,3-dioxohexanoate + H+ + NADH -> 3-dehydro-L-gulonate + NAD+  (cytosol)
   Genes: SEEE1747_RS39400

Subsystem: Pentose and glucuronate interconversions